Methylglyoxal Metabolism in Sinorhizobium meliloti 1021
Subsystem of Smeli (uditakankananonononono/mega27-02-virtual-cell), a genome-scale metabolic model of Sinorhizobium meliloti 1021. It holds 7 reactions and 17 genes.
The model file names no subsystems; reactions are grouped by the subsystem or pathway that their identifiers have in BiGG, VMH, KEGG or MetaCyc, so a group may be only a fragment of its pathway.

reaction | equation | compartment | EC | gene rule | PMID
MGSA: Methylglyoxal synthase | Dihydroxyacetone phosphate → Methylglyoxal + Phosphate | cytosol | 4.2.3.3 | SMc02382 or SMc02834 (can also be spontaneous) | -
ALR2: Aldose reductase (methylglyoxal) | H+ + Methylglyoxal + NADPH → Acetol cytosol + NADP+ | cytosol | 1.1.1.- | SM_b20076 or SMa1410 or SMa2343 or SMc00101 or SMc00570 or SMc01429 or SMc04252 or SMc04291 | -
GLYOX3: Glyoxalase III | H2O + Methylglyoxal → H+ + D-Lactate | cytosol | 4.2.1.130 | SMa1968 | -
LALDO2x: D-Lactaldehyde:NAD+ 1-oxidoreductase | H+ + Methylglyoxal + NADH → D-Lactaldehyde + NAD+ | cytosol | 1.1.1.78, 1.1.1.79 | SMc02038 | -
LCARR: Lacaldehyde reductase (R-propane-1,2-diol forming) | H+ + D-Lactaldehyde + NADH ⇌ (R)-Propane-1,2-diol + NAD+ | cytosol | 1.1.1.77 | - | -
LGTHL: Lactoylglutathione lyase | Reduced glutathione + Methylglyoxal → (R)-S-Lactoylglutathione | cytosol | 4.4.1.5 | SMc00290 | -
GLYOX: Hydroxyacylglutathione hydrolase | H2O + (R)-S-Lactoylglutathione → Reduced glutathione + H+ + D-Lactate | cytosol | 3.1.2.6 | SMa1057 or SMc00087 or SMc00276 or SMc00708 | -